Pantothenate and CoA biosynthesis in Rhodothermus marinus DSM 4252
Subsystem of KBase model GCF_000024845.1, a genome-scale metabolic model of Rhodothermus marinus DSM 4252. It holds 11 reactions and 7 genes.
The model file names no subsystems; reactions are grouped by the subsystem or pathway that their identifiers have in BiGG, VMH, KEGG or MetaCyc, so a group may be only a fragment of its pathway.

1. ATP:pantothenate 4'-phosphotransferase, EC 2.7.1.33
   ATP + PAN ⇌ ADP + H+ + 4-phosphopantothenate  (cytosol)
   Genes: RMAR_RS01935

2. (R)-4'-Phosphopantothenate:L-cysteine ligase, EC 6.3.2.5
   CTP + L-Cysteine + 4-phosphopantothenate → PPi + CMP + 2 H+ + (R)-4'-Phosphopantothenoyl-L-cysteine  (cytosol)
   Genes: RMAR_RS00075

3. N-[(R)-4'-Phosphopantothenoyl]-L-cysteine carboxy-lyase, EC 4.1.1.36
   H+ + (R)-4'-Phosphopantothenoyl-L-cysteine → CO2 + Phosphopantetheine  (cytosol)
   Genes: RMAR_RS00075

4. ATP:pantetheine-4'-phosphate adenylyltransferase, EC 2.7.7.3
   ATP + Phosphopantetheine ⇌ PPi + Dephospho-CoA  (cytosol)
   Genes: RMAR_RS01295

5. ATP:dephospho-CoA 3'-phosphotransferase, EC 2.7.1.24
   ATP + Dephospho-CoA → ADP + CoA + H+  (cytosol)
   Genes: RMAR_RS00960

6. (R)-4'-Phosphopantothenate:L-cysteine ligase, EC 6.3.2.5, 6.3.2.51
   ATP + L-Cysteine + 4-phosphopantothenate → PPi + AMP + 2 H+ + (R)-4'-Phosphopantothenoyl-L-cysteine  (cytosol)
   Genes: RMAR_RS00075

7. (R)-Pantoate:NADP+ 2-oxidoreductase, EC 1.1.1.169
   NADP + Pantoate ⇌ NADPH + H+ + 2-Dehydropantoate  (cytosol)
   Genes: RMAR_RS03700

8. 5,10-Methylenetetrahydrofolate:3-methyl-2-oxobutanoate hydroxymethyltransferase, EC 2.1.2.11
   H2O + 3-Methyl-2-oxobutanoate + 5-10-Methylenetetrahydrofolate ⇌ Tetrahydrofolate + 2-Dehydropantoate  (cytosol)
   Genes: RMAR_RS09740

9. 2,3-Dihydroxy-3-methylbutanoate:NADP+ oxidoreductase (isomerizing), EC 1.1.1.86
   NADPH + H+ + ALCTT ⇌ NADP + 2,3-Dihydroxy-isovalerate  (cytosol)
   Genes: RMAR_RS03700

10. 2,3-Dihydroxy-3-methylbutanoate hydro-lyase, EC 4.2.1.9
   2,3-Dihydroxy-isovalerate → H2O + 3-Methyl-2-oxobutanoate  (cytosol)
   Genes: RMAR_RS01635

11. CoA:apo-[acyl-carrier-protein] pantetheinephosphotransferase, EC 2.7.8.-, 2.7.8.7
   CoA + apo-ACP → Adenosine 3-5-bisphosphate + ACP  (cytosol)

Genes: RMAR_RS00075, RMAR_RS01635, RMAR_RS00960, RMAR_RS01295, RMAR_RS01935, RMAR_RS03700, RMAR_RS09740